One subsystem of AGORA2 Staphylococcus aureus subsp aureus IS 111, a genome-scale metabolic model of Staphylococcus aureus subsp aureus IS 111, version 2.01: 5 reactions and 5 genes.

reaction | equation | compartment | EC | gene rule | PMID
acetolactate decarboxylase | (S)-2-Acetolactate + H+ -> (R)-Acetoin + CO2 | cytosol | 4.1.1.5 | IS111_RS17145 or IS111_RS07320 | -
acetoin dehydrogenase complex | (R)-Acetoin + CoA + NAD+ <-> Acetaldehyde + Acetyl-CoA + H+ + NADH | cytosol | 2.3.1.190 | - | -
R R butanediol dehydrogenase | R R 2 3 Butanediol + NAD+ <-> (R)-Acetoin + H+ + NADH | cytosol | 1.1.1.4 | IS111_RS12585 | -
acyl-CoA dehydrogenase (butanoyl-CoA) | crotonoyl-CoA(4-) + H+ + NADH <-> Butanoyl-CoA + NAD+ | cytosol | 1.3.8.1 | IS111_RS16465 or IS111_RS17560 | -
acyl-CoA dehydrogenase (hexanoyl-CoA) | H+ + trans-Hex-2-enoyl-CoA + NADH <-> Hexanoyl-CoA (n-C6:0CoA) + NAD+ | cytosol | 1.3.8.1 | IS111_RS16465 or IS111_RS17560 | -

Genes: IS111_RS17145, IS111_RS07320, IS111_RS16465, IS111_RS17560, IS111_RS12585

Subsystem: Butanoate metabolism